One subsystem of FNED7-bin-2 (celawson87/reverseEcology), a genome-scale metabolic model of an organism or community that the file does not name: 16 reactions and 7 genes.
The model file names no subsystems; reactions are grouped by the subsystem or pathway that their identifiers have in BiGG, VMH, KEGG or MetaCyc, so a group may be only a fragment of its pathway.

1. 2 methylpropanoyl CoA enzyme N6 dihydrolipoyllysine S 2 methylpropanoyltransferase, EC 2.3.1.168
   Dihydrolipoamide + Isobutyryl-CoA ⇌ CoA + S-(2-Methylpropionyl)-dihydrolipoamide  (cytosol)
   Genes: FNED7-bin-2_CDS_2690

2. rxn07431, EC 1.2.4.4
   Lipoamide + 2-Methyl-1-hydroxypropyl-TPP ⇌ TPP + S-(2-Methylpropionyl)-dihydrolipoamide  (cytosol)
   Genes: FNED7-bin-2_CDS_1503 and FNED7-bin-2_CDS_1503

3. rxn07434, EC 1.2.4.4
   TPP + H+ + 3MOP → CO2 + 2-Methyl-1-hydroxybutyl-TPP  (cytosol)
   Genes: FNED7-bin-2_CDS_1503 and FNED7-bin-2_CDS_1503

4. rxn07435, EC 1.2.4.4
   Lipoamide + 2-Methyl-1-hydroxybutyl-TPP ⇌ TPP + S-(2-Methylbutanoyl)-dihydrolipoamide-E  (cytosol)
   Genes: FNED7-bin-2_CDS_1503 and FNED7-bin-2_CDS_1503

5. rxn07433, EC 1.2.4.4
   Lipoamide + 3-Methyl-1-hydroxybutyl-TPP ⇌ TPP + S-(3-Methylbutanoyl)-dihydrolipoamide-E  (cytosol)
   Genes: FNED7-bin-2_CDS_1503 and FNED7-bin-2_CDS_1503

6. rxn07430, EC 1.2.4.4
   TPP + H+ + 3-Methyl-2-oxobutanoate → CO2 + 2-Methyl-1-hydroxypropyl-TPP  (cytosol)
   Genes: FNED7-bin-2_CDS_1503 and FNED7-bin-2_CDS_1503

7. rxn07432, EC 1.2.4.4
   TPP + H+ + 4MOP → CO2 + 3-Methyl-1-hydroxybutyl-TPP  (cytosol)
   Genes: FNED7-bin-2_CDS_1503 and FNED7-bin-2_CDS_1503

8. 3 methylbutanoyl CoA enzyme N6 dihydrolipoyllysine S 3 methylbutanoyltransferase, EC 2.3.1.168
   Dihydrolipoamide + Isovaleryl-CoA ⇌ CoA + S-(3-Methylbutanoyl)-dihydrolipoamide-E  (cytosol)
   Genes: FNED7-bin-2_CDS_2690

9. S 2 methylbutanoyl CoA enzyme N6 dihydrolipoyllysine S 2 methylbutanoyltransferase, EC 2.3.1.168
   Dihydrolipoamide + 2-Methylbutyryl-CoA ⇌ CoA + S-(2-Methylbutanoyl)-dihydrolipoamide-E  (cytosol)
   Genes: FNED7-bin-2_CDS_2690

10. L-Isoleucine:2-oxoglutarate aminotransferase, EC 2.6.1.42
   2-Oxoglutarate + L-Isoleucine ⇌ L-Glutamate + 3MOP  (cytosol)
   Genes: FNED7-bin-2_CDS_2475

11. L-Valine:2-oxoglutarate aminotransferase, EC 2.6.1.42, 2.6.1.6
   2-Oxoglutarate + L-Valine ⇌ L-Glutamate + 3-Methyl-2-oxobutanoate  (cytosol)
   Genes: FNED7-bin-2_CDS_2475

12. L-Leucine:2-oxoglutarate aminotransferase, EC 2.6.1.42, 2.6.1.6, 2.6.1.67
   2-Oxoglutarate + L-Leucine ⇌ L-Glutamate + 4MOP  (cytosol)
   Genes: FNED7-bin-2_CDS_2475

13. (S)-3-Hydroxyisobutyryl-CoA hydro-lyase, EC 4.2.1.17
   H2O + Methacrylyl-CoA ⇌ (S)-3-Hydroxyisobutyryl-CoA  (cytosol)
   Genes: FNED7-bin-2_CDS_2718

14. (2S,3S)-3-Hydroxy-2-methylbutanoyl-CoA hydro-liase, EC 4.2.1.17
   2-methyl-3-hydroxy-butyryl-CoA ⇌ H2O + Tiglyl-CoA  (cytosol)
   Genes: FNED7-bin-2_CDS_2718

15. (2S)-alpha-Leucine 2,3-aminomutase, EC 5.4.3.7
   L-Leucine ⇌ L-beta-Leucine  (cytosol)
   Genes: FNED7-bin-2_CDS_2324

16. acetyl CoA propanoyl CoA 2 C acetyltransferase, EC 2.3.1.16, 2.3.1.9
   Acetyl-CoA + Propionyl-CoA ⇌ CoA + 2-Methylacetoacetyl-CoA  (cytosol)
   Genes: FNED7-bin-2_CDS_2258 or FNED7-bin-2_CDS_2739

Genes: FNED7-bin-2_CDS_1503, FNED7-bin-2_CDS_2690, FNED7-bin-2_CDS_2475, FNED7-bin-2_CDS_2718, FNED7-bin-2_CDS_2324, FNED7-bin-2_CDS_2258, FNED7-bin-2_CDS_2739

Subsystem: Valine, leucine and isoleucine degradation